miBC2022_Anaerotardibacter_muris_CLA_AA_M13-draft (thh32/MiMiC2): threo-tetrahydrobiopterin biosynthesis
Organism: an organism or community that the file does not name
5 reactions and 1 gene.

1. GTP 7,8-8,9-dihydrolase (rxn00299_c0), EC 3.5.4.16
   H2O + GTP -> 2 H+ + Formate + 7,8-Dihydroneopterin 3'-triphosphate  (cytosol)
   Genes: NODE_5_length_169996_cov_67.907809_53713_53159

2. formamidopyrimidine nucleoside triphosphate amidohydrolase (rxn03419_c0), EC 3.5.4.16
   H2O + Formamidopyrimidine nucleoside triphosphate <-> H+ + Formate + 2,5-Diaminopyrimidine nucleoside triphosphate  (cytosol)
   Genes: NODE_5_length_169996_cov_67.907809_53713_53159

3. 2,5-Diaminopyrimidine nucleoside triphosphate mutase (rxn03421_c0), EC 3.5.4.16
   2,5-Diaminopyrimidine nucleoside triphosphate <-> 2,5-Diamino-6-(5'-triphosphoryl-3',4'-trihydroxy-2'-oxopentyl)- amino-4-oxopyrimidine  (cytosol)
   Genes: NODE_5_length_169996_cov_67.907809_53713_53159

4. 2-Amino-4-hydroxy-6-(erythro-1,2,3-trihydroxypropyl) dihydropteridine triphosphate hydrolase (rxn03174_c0), EC 3.5.4.16
   2,5-Diamino-6-(5'-triphosphoryl-3',4'-trihydroxy-2'-oxopentyl)- amino-4-oxopyrimidine -> H2O + 7,8-Dihydroneopterin 3'-triphosphate  (cytosol)
   Genes: NODE_5_length_169996_cov_67.907809_53713_53159

5. GTP 8,9-hydrolase (rxn00302_c0), EC 3.5.4.16
   H2O + GTP -> H+ + Formamidopyrimidine nucleoside triphosphate  (cytosol)
   Genes: NODE_5_length_169996_cov_67.907809_53713_53159